One subsystem of blankName (JBiaggi/GECKO), a genome-scale metabolic model of Yarrowia lipolytica CLIB122: 151 reactions and 1 gene.

- raffinose → D-fructose + melibiose in the extracellular. raffinose invertase, encoded by YALI0F05192g.
Boundary reactions, extracellular, leaves the system: (1-3)-beta-D-glucan; (R)-lactate; (R)-mevalonate; (S)-lactate; 2-isopropylmalate; carbon dioxide; citrate; L-glycine; L-alanine; L-arabinitol; L-asparagine; L-aspartate; L-glutamate; L-lysine; L-serine; L-threonine; myo-inositol; palmitate; stearate; succinate; urea.
Boundary reactions, extracellular, closed by default: (R)-carnitine; (R)-pantothenate; (R,R)-2,3-butanediol; (S)-malate; 1-(sn-glycero-3-phospho)-1D-myo-inositol; 1-acylglycerophosphocholine; 2'-deoxyadenosine; 2'-deoxyguanosine; 2'-deoxyinosine; 2'-deoxyuridine; 2-oxoglutarate; 4-aminobenzoate; 5-aminolevulinate; 5-formyltetrahydrofolic acid; 7,8-diaminononanoate; 8-amino-7-oxononanoate; 9H-xanthine; acetaldehyde; acetate; adenine; adenosine 3',5'-bismonophosphate; adenosine; allantoate; allantoin; trehalose; alpha-D-glucosamine 6-phosphate; bicarbonate; biotin; choline; cytidine; cytosine; D-arabinose; D-fructose; D-galactose; D-galacturonate; D-glucitol; D-glucose; D-mannose; D-ribose; D-xylose; decanoate; deoxycytidine; dTTP; episterol; ergosterol; ethanol; ethanolamine; fecosterol; FMN; folate; formate; fumarate; gamma-aminobutyrate; glutathione disulfide; glutathione; glycolaldehyde; glyoxylate; guanine; guanosine; hexadecanal; hypoxanthine; inosine; iron; isoamyl acetate; isoamylol; L-arabinose; L-arginine; L-cysteine; L-glucitol; L-glutamine; L-histidine; L-homoserine; L-isoleucine; L-leucine; L-methionine; L-phenylalanine; L-proline; L-sorbose; L-tryptophan; L-tyrosine; L-valine; lanosterol; laurate; maltose; nicotinate; NMN; octanoate; ornithine; oxaloacetate; palmitoleate; pectin; potassium_K.H; putrescine; pyridoxine; pyruvate; riboflavin; S-adenosyl-L-methionine; S-methyl-L-methionine; sn-glycero-3-phosphocholine; sodium_Na.H; spermidine; spermine; sucrose; sulphite; taurine; TDP; thiamine; TMP; thymidine; uracil; uridine; xanthosine; xylitol; zymosterol; 14-demethyllanosterol; ergosta-5,7,22,24(28)-tetraen-3beta-ol; butyrate; hexanoate; oleate; myristate; raffinose; melibiose.
Boundary reactions, extracellular, both ways: ammonium; glycerol; H+_p+1; oxygen; phosphate; sulphate; H2O.

Subsystem: Exchange